Triacylglycerol Degradation TG(20:0/18:3(6Z,9Z,12Z)/18:1(11Z)) (SMP0013536, PW014400)

Organism: Arabidopsis thaliana
Category: Metabolite Pathway / Metabolic

Reactions
1. Water + TG(20:0/18:3(6Z,9Z,12Z)/18:1(11Z)) => Hydrogen Ion + cis-Vaccenic acid + DG(20:0/18:3(6Z,9Z,12Z)/0:0); catalyst: triacylglycerol lipase (SDP1); EC 3.1.1.3
2. Water + DG(20:0/18:3(6Z,9Z,12Z)/0:0) => Arachidic acid + MG(0:0/18:3(6Z,9Z,12Z)/0:0) + Hydrogen Ion; catalyst: diglyceride lipase (?); EC 3.1.1.34/3.1.1.79
3. MG(0:0/18:3(6Z,9Z,12Z)/0:0) => MG(18:3(6Z,9Z,12Z)/0:0/0:0); spontaneous
4. Water + MG(18:3(6Z,9Z,12Z)/0:0/0:0) => Glycerol + Gamma-Linolenic acid + Hydrogen Ion; catalyst: acylhydrolase (DSEL); EC 3.1.1.23
5. Glycerol + Adenosine triphosphate <=> Adenosine diphosphate + Hydrogen Ion + Glycerol 3-phosphate; catalyst: glycerol kinase (NHO1); EC 2.7.1.30
6. Transport: Glycerol 3-phosphate [Cytosol] => Glycerol 3-phosphate [Mitochondrial Inner Membrane]; transporter: glycerol 3-phosphate transporter (?)
7. Glycerol 3-phosphate + an electron-transfer quinone => Glycerone phosphate + electron-transfer quinol; catalyst: glycerol-3-phosphate dehydrogenase (SDP6); EC 1.1.5.3

Linked pathways
diacylglycerol and triacylglycerol biosynthesis via TG(20:0/18:3(6Z,9Z,12Z)/18:1(11Z))

Proteins
glycerol kinase (NHO1, Q9M8L4); acylhydrolase (DSEL, O49523); glycerol 3-phosphate transporter (?, Z0Z000); glycerol-3-phosphate dehydrogenase (SDP6, Q9SS48); diglyceride lipase (?, Z0Z000); triacylglycerol lipase (SDP1, Q9LZA6)

Metabolites
Adenosine diphosphate; Adenosine triphosphate; Arachidic acid; DG(20:0/18:3(6Z,9Z,12Z)/0:0); Gamma-Linolenic acid; Glycerol; Glycerol 3-phosphate; Glycerone phosphate; Hydrogen Ion; MG(0:0/18:3(6Z,9Z,12Z)/0:0); MG(18:3(6Z,9Z,12Z)/0:0/0:0); TG(20:0/18:3(6Z,9Z,12Z)/18:1(11Z)); Water; an electron-transfer quinone; cis-Vaccenic acid; electron-transfer quinol

Summary
In higher plants, the primary seed storage reserve is triacylglycerol rather than carbohydrates. Thus, triacylglycerol degradation is an important pathway from which plants obtain energy for growth. First, triacylglycerol lipase, an enzyme localized to the oil body (storage vacuole) membrane, catalyzes the conversion of a triglyceride into a 1,2-diglyceride. Second, the predicted enzyme diglyceride lipase (coloured orange in the image) is theorized to catalyze the conversion of a 1,2-diglyceride iinto a 2-acylglycerol. Third, a 2-acylglycerol is spontaneously converted into a 1-monoglyceride. Fourth, acylhydrolase catalyzes the conversion of a 1-monoglyceride into glycerol. Fifth, glycerol kinase catalyzes the conversion of glycerol into glycerol 3-phosphate. Sixth, glycerol-3-phosphate dehydrogenase (coloured dark green in the image), localized to the mitochondrial inner membrane, catalyzes the conversion of glycerol 3-phosphate into glycerone phosphate.

References
PMID 22303259, PMID 21477884, PMID 14756771, PMID 12586344, PMID 11130712, PMID 27862469, PMID 11130713